Lactobacillus iners ATCC 55195 (Tjmoutinho/Lactobacillus): Exchange and demand reactions
Organism: Lactobacillus iners ATCC 55195
92 reactions.

Boundary reactions, extracellular, both ways: L-methionine R-oxide; Glycine; H+; L-alanylglycine; ala-L-Thr-L; PPi; ala-L-glu-L; Salicin; GLUM; D-Fructose; Glycerol-3-phosphate; H2O; D-Mannitol; Cys-Gly; Maltose; Glycerol; Gly-Met; Phosphate; L-Methionine; Zn2+; ala-L-asp-L; Sucrose; Dulcose; Gly-Phe; D-Serine; L-Glutamate; GABA; L-Serine; D-Methionine; N-Acetyl-D-glucosamine; Butyro-betaine; Gly-Cys; Ursin; XAN; Gly-Gln; Allantoin; Riboflavin; Sorbitol; D-Alanine; Cytosine; Mg; D-Mannose; Thiamin; BET; Gly-Tyr; fe3; Na+; ARSENOBETAINE; L-Methionine S-oxide; Ala-Leu; gly-asp-L; D-Glucose; TRHL; HYXN; crotonobetaine; gly-pro-L; Gly-Leu; Mn2+; O2; gly-glu-L; Ala-Gln; Uracil; met-L-ala-L; gly-asn-L; K+; Ala-His; CO2; Folate; Adenosine; Ca2+; L-Valine; CoA; Co2+; Sulfate; Guanosine; Thymidine; meso-2,6-Diaminopimelate; Cu2+; Spermidine; 4-Hydroxybenzoate; NADP; Heme; ocdca; Cl-; L-Lysine; L-Tryptophan; Menaquinone 7; L-Arginine; Putrescine; Deoxyadenosine; L-Isoleucine.

Boundary reactions, cytosol, both ways: Biomass.